Fatty Acid Degradation in Mycoplasma crocodyli MP145
Subsystem of KBase model GCF_000025845.1, a genome-scale metabolic model of Mycoplasma crocodyli MP145. It holds 3 reactions.
The model file names no subsystems; reactions are grouped by the subsystem or pathway that their identifiers have in BiGG, VMH, KEGG or MetaCyc, so a group may be only a fragment of its pathway.

1. Fatty acid oxidation (double bond on odd num. carbon), peroxisomal
   6 NADH + 7 Acetyl-CoA + 5 H2O2 + 7 H+ => 6 H2O + 6 NAD + 5 O2 + 6 CoA + Tetradecenoyl-CoA  (cytosol)

2. Fatty acid oxidation (double bond on odd num. carbon), peroxisomal
   8 NADH + 9 Acetyl-CoA + 7 H2O2 + 9 H+ => 8 H2O + 8 NAD + 7 O2 + 8 CoA + Octadecenoyl-CoA  (cytosol)

3. Acetyl-CoA:acetyl-CoA C-acetyltransferase, EC 2.3.1.9
   2 Acetyl-CoA => CoA + Acetoacetyl-CoA  (cytosol)